One subsystem of Generated by homology with MetaCyc database (JunGeng/Microbiota-D3), a genome-scale metabolic model of Veillonella sp. oral taxon 158 str. F0412: 5 reactions and 4 genes.

1. 6-phosphofructokinase;6-phosphofructose kinase, EC 2.7.1.11
   ATP + beta-D-fructofuranose 6-phosphate → ADP + beta-D-fructose 1,6-bisphosphate + H+  (system)
   Genes: WP_071587043.1

2. transketolase;D-fructose 6-phosphate:D-glyceraldehyde-3-phosphate glycolaldehydetransferase, EC 2.2.1.1
   D-erythrose 4-phosphate + D-xylulose 5-phosphate ⇌ beta-D-fructofuranose 6-phosphate + D-glyceraldehyde 3-phosphate  (system)
   Genes: WP_009351809.1

3. transketolase;sedoheptulose-7-phosphate:D-glyceraldehyde-3-phosphate glycoaldehyde transferase, EC 2.2.1.1
   Sedoheptulose7-phosphate + D-glyceraldehyde 3-phosphate ⇌ ribose-5-phosphate + D-xylulose 5-phosphate  (system)
   Genes: WP_009351809.1

4. ribose-5-phosphate isomerase;ribose-5-phosphate isomerase A;ribose 5-phosphate isomerase, EC 5.3.1.6
   ribose-5-phosphate ⇌ D-ribulose 5-phosphate  (system)
   Genes: WP_009351665.1

5. ribulose-phosphate 3-epimerase;ribulose phosphate 3-epimerase;pentose-5-phosphate 3-epimerase, EC 5.1.3.1
   D-ribulose 5-phosphate ⇌ D-xylulose 5-phosphate  (system)
   Genes: WP_009351452.1

Genes: WP_071587043.1, WP_009351809.1, WP_009351452.1, WP_009351665.1

Subsystem: formaldehyde assimilation II (assimilatory RuMP Cycle)